1_BLASTP (AuReMe/MeneVal): homolactic fermentation
Organism: an organism or community that the file does not name
11 reactions and 27 genes.
The model file names no subsystems; reactions are grouped by the subsystem or pathway that their identifiers have in BiGG, VMH, KEGG or MetaCyc, so a group may be only a fragment of its pathway.

1. Enolase (2PGADEHYDRAT-RXN)
   2-phospho-D-glycerate <-> phosphoenolpyruvate + H2O  (cytosol)
   Genes: (c1971) or (c3344) or (c4920)

2. Pyruvate kinase I (PEPDEPHOS-RXN)
   ADP + phosphoenolpyruvate + H+ -> pyruvate + ATP  (cytosol)
   Genes: (c2268) or (c2071)

3. Probable phosphoglycerate mutase 2 (3PGAREARR-RXN)
   2-phospho-D-glycerate <-> 3-phospho-D-glycerate  (cytosol)
   Genes: (c4438) or (c0831) or (c5482)

4. Phosphoglycerate kinase (PHOSGLYPHOS-RXN)
   3-phospho-D-glycerate + ATP <-> 3-phospho-D-glyceroyl phosphate + ADP  (cytosol)
   Genes: c3504

5. Glyceraldehyde 3-phosphate dehydrogenase A (GAPOXNPHOSPHN-RXN)
   phosphate + NAD+ + D-glyceraldehyde 3-phosphate <-> 3-phospho-D-glyceroyl phosphate + H+ + NADH  (cytosol)
   Genes: (c1843) or (c2184)

6. Probable phosphoglycerate mutase 2 (RXN-15513)
   2-phospho-D-glycerate <-> 3-phospho-D-glycerate  (cytosol)
   Genes: (c0831) or (c5482) or (c4438)

7. Glucokinase (GLUCOKIN-RXN)
   D-glucopyranose + ATP -> D-glucopyranose 6-phosphate + ADP + H+  (cytosol)
   Genes: (c1394) or (c1657) or (c2927) or (c3976) or (c1658) or (c0751) or (c1985)

8. Glucose-6-phosphate isomerase (PGLUCISOM-RXN)
   D-glucopyranose 6-phosphate <-> β-D-fructofuranose 6-phosphate  (cytosol)
   Genes: c4991

9. 6-phosphofructokinase isozyme 2 (6PFRUCTPHOS-RXN)
   β-D-fructofuranose 6-phosphate + ATP -> ADP + β-D-fructose 1,6-bisphosphate + H+  (cytosol)
   Genes: (c4867) or (c2121)

10. Fructose-bisphosphate aldolase class II (F16ALDOLASE-RXN)
   β-D-fructose 1,6-bisphosphate <-> glycerone phosphate + D-glyceraldehyde 3-phosphate  (cytosol)
   Genes: (c3503) or (c4284) or (c2623) or (c4483) or (c2177)

11. Triosephosphate isomerase (TRIOSEPISOMERIZATION-RXN)
   D-glyceraldehyde 3-phosphate <-> glycerone phosphate  (cytosol)
   Genes: c4871

Genes: c1971, c3344, c4920, c4438, c0831, c5482, c4867, c2121, c3503, c4284, c2623, c4483, c2177, c1843, c2184, c1394, c1657, c2927, c3976, c1658, c0751, c1985, c2268, c2071, c4991, c3504, c4871